Path2Models BMID000000142270: Butanoate metabolism
Organism: Mycoplasma gallisepticum NY01_2001.047-5-1P
2 reactions and 4 genes.
The model assigns no subsystems; reactions are grouped by the KEGG pathway of their KEGG reaction, so a group may be only a fragment of its pathway. Arrows are two-way because the pipeline did not curate directions.

reaction | equation | compartment | EC | gene rule | PMID
Acetyl-CoA:formate C-acetyltransferase | CoA + pyruvate <-> acetyl-CoA(4-) + formate | intracellular | 1.97.1.4, 2.3.1.54 | HFMG01NYA_3667 or HFMG01NYA_3671 or HFMG01NYA_3677 or HFMG01NYA_3683 | -
pyruvate:ferredoxin 2-oxidoreductase (CoA-acetylating) | H(+) + CO(2) + reduced ferredoxin + acetyl-CoA(4-) <-> CoA + oxidized ferredoxin + pyruvate | intracellular | 1.2.7.-, 1.2.7.1 | HFMG01NYA_3667 or HFMG01NYA_3671 or HFMG01NYA_3677 or HFMG01NYA_3683 | -

Genes: HFMG01NYA_3667, HFMG01NYA_3671, HFMG01NYA_3677, HFMG01NYA_3683